A KEGG organism pathway
Organism: Streptomyces sp. ICC4 (Prokaryotes > Bacteria > Actinomycetota > Streptomyces)
Projected from a reference pathway through KEGG orthologs, so not all of it need apply to this organism.
Only part of this genome's gene assignments is listed here.

Reactions:
* Urea => CO2. Urea + H2O <=> CO2 + 2 Ammonia (R00131, EC 3.5.1.5). Catalysed by urease subunit alpha: ureC (DRB89_04180), DRB89_05425, DRB89_11560, ureC (DRB89_29790), DRB89_37725; urease subunit beta: DRB89_04175, DRB89_11565, DRB89_29785; urease subunit gamma: DRB89_04165, DRB89_11570, DRB89_29775; urease subunit gamma/beta: DRB89_37730.
* Urea => HCO3-. Urea + 2 H2O <=> HCO3- + 2 Ammonia (R13420, EC 3.5.1.5). Catalysed by urease subunit alpha: ureC, DRB89_05425, DRB89_11560, DRB89_37725; urease subunit beta: DRB89_04175, DRB89_11565, DRB89_29785; urease subunit gamma: DRB89_04165, DRB89_11570, DRB89_29775; urease subunit gamma/beta: DRB89_37730.

The pathway described above: Atrazine degradation - Streptomyces sp. ICC4
KEGG pathway stic00791
Class: Metabolism > Xenobiotics biodegradation and metabolism
